Nucleotide metabolism - Methylomonas sp. DH-1
KEGG pathway mdh01232
Organism: Methylomonas sp. DH-1 (Prokaryotes > Bacteria > other Gammaproteobacteria > Methylomonas)
Genes are placed on KEGG's reference pathway by orthology. The organism may not use every step.
Only part of this genome's gene assignments is listed here.
Class: Pathway map

[Deoxyribonucleotide biosynthesis, ADP/GDP/CDP/UDP => dATP/dGTP/dCTP/dUTP (module M00053, partly present)]
1. ADP => dADP. dADP + Thioredoxin disulfide + H2O <=> Thioredoxin + ADP (R02017, EC 1.17.4.1). Catalysed by ribonucleoside-diphosphate reductase alpha chain: AYM39_08420.
2. dADP <=> dATP. ATP + dADP <=> ADP + dATP (R01137, EC 2.7.4.6). Catalysed by nucleoside-diphosphate kinase: AYM39_06890.
3. New starting compound: GDP => dGDP. dGDP + Thioredoxin disulfide + H2O <=> GDP + Thioredoxin (R02019, EC 1.17.4.1). Catalysed by ribonucleoside-diphosphate reductase alpha chain: AYM39_08420.
4. dGDP <=> dGTP. ATP + dGDP <=> ADP + dGTP (R01857, EC 2.7.4.6). Catalysed by nucleoside-diphosphate kinase: AYM39_06890.
5. New starting compound: CDP => dCDP. dCDP + Thioredoxin disulfide + H2O <=> Thioredoxin + CDP (R02024, EC 1.17.4.1). Catalysed by ribonucleoside-diphosphate reductase alpha chain: AYM39_08420.
6. dCDP <=> dCTP. ATP + dCDP <=> ADP + dCTP (R02326, EC 2.7.4.6). Catalysed by nucleoside-diphosphate kinase: AYM39_06890.
7. New starting compound: UDP <=> dUDP. dUDP + Thioredoxin disulfide + H2O <=> Thioredoxin + UDP (R02018, EC 1.17.4.1). Catalysed by ribonucleoside-diphosphate reductase alpha chain: AYM39_08420.
8. dUDP <=> dUTP. ATP + dUDP <=> ADP + dUTP (R02331, EC 2.7.4.6). Catalysed by nucleoside-diphosphate kinase: AYM39_06890.

[Guanine ribonucleotide biosynthesis, IMP => GDP,GTP (module M00050, partly present)]
1. IMP => Xanthosine 5'-phosphate. Reaction R01130.
2. Xanthosine 5'-phosphate => GMP. ATP + Xanthosine 5'-phosphate + Ammonia <=> AMP + Diphosphate + GMP (R01230, EC 6.3.5.2). Catalysed by GMP synthase (glutamine-hydrolysing): guaA (AYM39_00140). Alternatively: ATP + Xanthosine 5'-phosphate + L-Glutamine + H2O <=> AMP + Diphosphate + GMP + L-Glutamate (R01231, EC 6.3.5.2). Catalysed by GMP synthase (glutamine-hydrolysing): guaA.
3. GMP <=> GDP. ATP + GMP <=> ADP + GDP (R00332, EC 2.7.4.8). Catalysed by guanylate kinase: AYM39_21575.
4. GDP <=> GTP. ATP + GDP <=> ADP + GTP (R00330, EC 2.7.4.6). Catalysed by nucleoside-diphosphate kinase: AYM39_06890.

[Pyrimidine ribonucleotide biosynthesis, UMP => UDP/UTP,CDP/CTP (module M00052, partly present)]
1. UMP <=> UDP. Reaction R00158.
2. UDP <=> UTP. ATP + UDP <=> ADP + UTP (R00156, EC 2.7.4.6). Catalysed by nucleoside-diphosphate kinase: AYM39_06890.
3. UTP => CTP. ATP + UTP + Ammonia <=> ADP + Orthophosphate + CTP (R00571, EC 6.3.4.2). Catalysed by CTP synthase: pyrG (AYM39_04435). Alternatively: ATP + UTP + L-Glutamine + H2O <=> ADP + Orthophosphate + CTP + L-Glutamate (R00573, EC 6.3.4.2). Catalysed by CTP synthase: pyrG.
4. CTP <=> CDP. ATP + CDP <=> ADP + CTP (R00570, EC 2.7.4.6). Catalysed by nucleoside-diphosphate kinase: AYM39_06890.

[Adenine ribonucleotide degradation, AMP => Urate (module M00958, partly present)]
1. AMP => IMP. Reaction R00181.
2. IMP => Inosine. IMP + H2O <=> Inosine + Orthophosphate (R01126, EC 3.1.3.5). Catalysed by 5'-nucleotidase: AYM39_16945; 5'/3'-nucleotidase: AYM39_17580.
3. From the substrate of step 1: AMP => Adenosine. AMP + H2O <=> Adenosine + Orthophosphate (R00183, EC 3.1.3.5). Catalysed by 5'-nucleotidase: AYM39_16945; 5'/3'-nucleotidase: AYM39_17580.
4. Adenosine => Inosine. Adenosine + H2O <=> Inosine + Ammonia (R01560, EC 3.5.4.4). Catalysed by adenosine deaminase: AYM39_09545.
5. Inosine <=> Hypoxanthine. Inosine + Orthophosphate <=> Hypoxanthine + alpha-D-Ribose 1-phosphate (R01863, EC 2.4.2.1). Catalysed by purine/pyrimidine-nucleoside phosphorylase: AYM39_11350.
6. Hypoxanthine => Xanthine. Reaction R01768 or R01769.
7. Xanthine => Urate. Reaction R02103 or R02107.

[Guanine ribonucleotide degradation, GMP => Urate (module M00959, partly present)]
1. GMP => Guanosine. GMP + H2O <=> Guanosine + Orthophosphate (R01227, EC 3.1.3.5). Catalysed by 5'-nucleotidase: AYM39_16945; 5'/3'-nucleotidase: AYM39_17580.
2. Guanosine <=> Guanine. Guanosine + Orthophosphate <=> Guanine + alpha-D-Ribose 1-phosphate (R02147, EC 2.4.2.1). Catalysed by purine/pyrimidine-nucleoside phosphorylase: AYM39_11350.
3. Guanine => Xanthine. Reaction R01676.
4. Xanthine => Urate. Reaction R02103 or R02107.

[Further reactions]
- dUTP => dUMP. dUTP + H2O <=> dUMP + Diphosphate (R02100, EC 3.6.1.23). Catalysed by dUTP diphosphatase: AYM39_02990.
- dTDP <=> dTTP. ATP + dTDP <=> ADP + dTTP (R02093, EC 2.7.4.6). Catalysed by nucleoside-diphosphate kinase: AYM39_06890.
- ADP <=> ATP. ATP + NDP <=> ADP + Nucleoside triphosphate (R00331, EC 2.7.4.6). Catalysed by nucleoside-diphosphate kinase: AYM39_06890.
- dGMP => Deoxyguanosine. dGMP + H2O <=> Deoxyguanosine + Orthophosphate (R01968, EC 3.1.3.5). Catalysed by 5'-nucleotidase: AYM39_16945; 5'/3'-nucleotidase: AYM39_17580.
- dGMP <=> dGDP. ATP + dGMP <=> ADP + dGDP (R02090, EC 2.7.4.8). Catalysed by guanylate kinase: AYM39_21575.
- Cytosine => Uracil. Cytosine + H2O <=> Uracil + Ammonia (R00974, EC 3.5.4.1). Catalysed by cytosine/creatinine deaminase: AYM39_00520.
- Uracil => UMP. UMP + Diphosphate <=> Uracil + 5-Phospho-alpha-D-ribose 1-diphosphate (R00966, EC 2.4.2.9). Catalysed by pyrimidine operon attenuation protein / uracil phosphoribosyltransferase: AYM39_01895.
- UMP => Uridine. UMP + H2O <=> Uridine + Orthophosphate (R00963, EC 3.1.3.5). Catalysed by 5'-nucleotidase: AYM39_16945; 5'/3'-nucleotidase: AYM39_17580.
- Uridine <=> Uracil. Uridine + Orthophosphate <=> Uracil + alpha-D-Ribose 1-phosphate (R01876, EC 2.4.2.2). Catalysed by purine/pyrimidine-nucleoside phosphorylase: AYM39_11350.
- CMP => Cytidine. CMP + H2O <=> Cytidine + Orthophosphate (R00511, EC 3.1.3.5). Catalysed by 5'-nucleotidase: AYM39_16945; 5'/3'-nucleotidase: AYM39_17580.
- Cytidine <=> Cytosine. Cytidine + Orthophosphate <=> Cytosine + alpha-D-Ribose 1-phosphate (R02296, EC 2.4.2.2). Catalysed by purine/pyrimidine-nucleoside phosphorylase: AYM39_11350.
- dUMP => Deoxyuridine. dUMP + H2O <=> Deoxyuridine + Orthophosphate (R02102, EC 3.1.3.5). Catalysed by 5'-nucleotidase: AYM39_16945; 5'/3'-nucleotidase: AYM39_17580.
- dCMP => Deoxycytidine. dCMP + H2O <=> Deoxycytidine + Orthophosphate (R01664, EC 3.1.3.5). Catalysed by 5'-nucleotidase: AYM39_16945; 5'/3'-nucleotidase: AYM39_17580.
- dCTP => dUTP. dCTP + H2O <=> dUTP + Ammonia (R02325, EC 3.5.4.13). Catalysed by dCTP deaminase: dcd (AYM39_18330).
- dTMP => Thymidine. dTMP + H2O <=> Thymidine + Orthophosphate (R01569, EC 3.1.3.5). Catalysed by 5'-nucleotidase: AYM39_16945; 5'/3'-nucleotidase: AYM39_17580.
- Thymidine <=> Thymine. Thymidine + Orthophosphate <=> Thymine + 2-Deoxy-D-ribose 1-phosphate (R01570, EC 2.4.2.2). Catalysed by purine/pyrimidine-nucleoside phosphorylase: AYM39_11350.
- dTTP => dTMP. dTTP + H2O <=> dTMP + Diphosphate (R11323, EC 3.6.1.9). Catalysed by nucleoside triphosphate diphosphatase: mazG (AYM39_18770).
- Adenosine <=> Adenine. Adenosine + Orthophosphate <=> Adenine + alpha-D-Ribose 1-phosphate (R01561, EC 2.4.2.1). Catalysed by purine/pyrimidine-nucleoside phosphorylase: AYM39_11350.
- Xanthosine 5'-phosphate => Xanthosine. Xanthosine 5'-phosphate + H2O <=> Xanthosine + Orthophosphate (R02719, EC 3.1.3.5). Catalysed by 5'-nucleotidase: AYM39_16945; 5'/3'-nucleotidase: AYM39_17580.
- Xanthosine <=> Xanthine. Xanthosine + Orthophosphate <=> Xanthine + alpha-D-Ribose 1-phosphate (R02297, EC 2.4.2.1). Catalysed by purine/pyrimidine-nucleoside phosphorylase: AYM39_11350.
- ATP => AMP. ATP + H2O <=> AMP + Diphosphate (R00087, EC 3.6.1.9). Catalysed by nucleoside triphosphate diphosphatase: mazG.
- GTP => GMP. GTP + H2O <=> GMP + Diphosphate (R00426, EC 3.6.1.9). Catalysed by nucleoside triphosphate diphosphatase: mazG.
- UTP => UMP. UTP + H2O <=> UMP + Diphosphate (R00662, EC 3.6.1.9). Catalysed by nucleoside triphosphate diphosphatase: mazG.
- CTP => CMP. CTP + H2O <=> CMP + Diphosphate (R00515, EC 3.6.1.9). Catalysed by nucleoside triphosphate diphosphatase: mazG.
- dIDP <=> dITP. ATP + dIDP <=> ADP + dITP (R03530, EC 2.7.4.6). Catalysed by nucleoside-diphosphate kinase: AYM39_06890.
- 2'-Deoxyinosine 5'-phosphate => Deoxyinosine. 2'-Deoxyinosine 5'-phosphate + H2O <=> Deoxyinosine + Orthophosphate (R12958, EC 3.1.3.5). Catalysed by 5'-nucleotidase: AYM39_16945; 5'/3'-nucleotidase: AYM39_17580.
- IDP <=> ITP. ATP + IDP <=> ADP + ITP (R00722, EC 2.7.4.6). Catalysed by nucleoside-diphosphate kinase: AYM39_06890.
- dAMP => Deoxyadenosine. dAMP + H2O <=> Deoxyadenosine + Orthophosphate (R02088, EC 3.1.3.5). Catalysed by 5'-nucleotidase: AYM39_16945; 5'/3'-nucleotidase: AYM39_17580.
- Deoxyadenosine => Deoxyinosine. Deoxyadenosine + H2O <=> Deoxyinosine + Ammonia (R02556, EC 3.5.4.4). Catalysed by adenosine deaminase: AYM39_09545.

[Modules complete in this genome]
- Adenine ribonucleotide biosynthesis, IMP => ADP,ATP (M00049)
